Vitamin B12 metabolism in Dialister invisus DSM 15470
Subsystem of AGORA 1.03 Dialister invisus DSM 15470, a genome-scale metabolic model of Dialister invisus DSM 15470. It holds 29 reactions and 26 genes.

reaction | equation | compartment | EC | gene rule | PMID
CBIAT: Cobinamide adenyltransferase | ATP + Cobinamide + H+ ⇌ Adenosyl cobinamide + triphosphate(5-) | cytosol | 2.5.1.17 | g.2571.peg.1833 or g.2571.peg.1705 | -
ADOCBIK: Adenosyl cobinamide kinase | Adenosyl cobinamide + ATP → Adenosyl cobinamide phosphate + ADP + H+ | cytosol | 2.7.1.156 | g.2571.peg.1816 | -
ACBIPGT: Adenosyl cobinamide phosphate guanyltransferase | Adenosyl cobinamide phosphate + GTP + H+ → Adenosine-GDP-cobinamide + Diphosphate | cytosol | 2.7.7.62 | 592028.3.peg.232 | -
ADOCBLS: Adenosylcobalamin 5-phosphate synthase | Adenosine-GDP-cobinamide + N1-(alpha-D-ribosyl)-5,6-dimethylbenzimidazole → Adenosylcobalamin + GMP + H+ | cytosol | 2.7.8.26 | 592028.3.peg.229 | -
ADOCBIK2: Adenosyl cobinamide kinase (GTP) | Adenosyl cobinamide + GTP → Adenosyl cobinamide phosphate + GDP + H+ | cytosol | - | g.2571.peg.1816 | -
COCHL: cobaltochelatase | ATP + Co2+ + H2O + Hydrogenobyrinate a,c diamide → ADP + Cob(II)yrinate a,c diamide + 3 H+ + phosphate | cytosol | 6.6.1.2 | 592028.3.peg.253 or 592028.3.peg.254 | -
CYRDAR: cob(II)yrinic acid a,c-diamide reductase | 2 Cob(II)yrinate a,c diamide + NADH → 2 Cob(I)yrinate a,c diamide + H+ + NAD+ | cytosol | - | 592028.3.peg.62 or 592028.3.peg.698 or 592028.3.peg.88 | -
CYRDAAT: cob(I)yrinic acid a,c-diamide adenosyltransferase | ATP + Cob(I)yrinate a,c diamide + H+ → Adenosyl cobyrinate diamide + triphosphate(5-) | cytosol | 2.5.1.17 | 592028.3.peg.62 or 592028.3.peg.698 or 592028.3.peg.88 | -
ADCYRS: adenosylcobyric acid synthase (glutamine-hydrolysing) | Adenosyl cobyrinate diamide + 4 ATP + 4 L-glutamine + 4 H2O → adenosyl-cobyric acid + 4 ADP + 4 L-glutamate(1-) + 4 H+ + 4 phosphate | cytosol | 6.3.5.10 | 592028.3.peg.231 | -
ADCPS1: adenosylcobinamide-phosphate synthase | adenosyl-cobyric acid + 1-Aminopropan-2-ol + ATP → Adenosyl cobinamide + ADP + H+ + phosphate | cytosol | 6.3.1.10 | g.2571.peg.1067 | -
ADCPS2: adenosylcobinamide-phosphate synthase | adenosyl-cobyric acid + D-1-Aminopropan-2-ol O-phosphate + ATP → Adenosyl cobinamide phosphate + ADP + H+ + phosphate | cytosol | 6.3.1.10 | 592028.3.peg.230 | -
CPC6R: precorrin-6A reductase | cobalt-precorrin 6 + H+ + NADPH → cobalt-dihydro-precorrin 6 + NADP+ | cytosol | 1.3.1.54 | 592028.3.peg.101 | -
CPC6MT: precorrin-6Y C5,15-methyltransferase (decarboxylating) | 2 S-Adenosyl-L-methionine + cobalt-dihydro-precorrin 6 → 2 S-Adenosyl-L-homocysteine + CO2 + cobalt-precorrin 8 + H+ | cytosol | 2.1.1.132 | 592028.3.peg.97 | -
P1CM: S adenosyl L methionine precorrin 1 C methyltransferase | S-Adenosyl-L-methionine + Precorrin 1 ⇌ S-Adenosyl-L-homocysteine + dihydrosirohydrochlorin | cytosol | - | g.2571.peg.1685 | -
UPP3MT3: S adenosyl L methionine uroporphyrinogen III C methyltransferase | S-Adenosyl-L-methionine + Uroporphyrinogen III ⇌ S-Adenosyl-L-homocysteine + H+ + Precorrin 1 | cytosol | - | g.2571.peg.1685 | -
PC20M: precorrin-2 C20-methyltransferase | S-Adenosyl-L-methionine + dihydrosirohydrochlorin → S-Adenosyl-L-homocysteine + H+ + Precorrin 3 A | cytosol | 2.1.1.130 | g.2571.peg.1116 | -
SHCHCC: sirohydrochlorin cobaltochelatase | Co2+ + dihydrosirohydrochlorin → cobalt-precorrin 2 + 3 H+ | cytosol | 4.99.1.3 | 592028.3.peg.106 | -
CPC2MT: precorrin-2 C20-methyltransferase | S-Adenosyl-L-methionine + cobalt-precorrin 2 → S-Adenosyl-L-homocysteine + cobalt-precorrin 3 + H+ | cytosol | 2.1.1.151 | g.2571.peg.1116 | -
CPC3MT: precorrin-3B C17-methyltransferase | S-Adenosyl-L-methionine + cobalt-precorrin 3 → S-Adenosyl-L-homocysteine + cobalt-precorrin 4 | cytosol | 2.1.1.131 | g.2571.peg.442 | -
CPC4MT: precorrin-4 C11-methyltransferase | S-Adenosyl-L-methionine + cobalt-precorrin 4 → S-Adenosyl-L-homocysteine + cobalt-precorrin 5 + H+ | cytosol | 2.1.1.133 | g.2571.peg.1947 | -
CPC8MM: precorrin-8X methylmutase | cobalt-precorrin 8 ⇌ Cobyrinate | cytosol | 5.4.99.60 | 592028.3.peg.102 | -
CYRDAS: Cob(II)yrinate a,c-diamide synthase (glutamine-hydrolysing) | 2 ATP + Cobyrinate + 2 L-glutamine + H2O → 2 ADP + Cob(II)yrinate a,c diamide + 2 L-glutamate(1-) + H+ + Diphosphate | cytosol | - | 592028.3.peg.61 | -
PC17M: precorrin-3B C17-methyltransferase | S-Adenosyl-L-methionine + Precorrin 3B → S-Adenosyl-L-homocysteine + 3 H+ + Precorrin 4 | cytosol | 2.1.1.131 | g.2571.peg.442 | -
PC11M: precorrin-4 C11-methyltransferase | S-Adenosyl-L-methionine + Precorrin 4 → S-Adenosyl-L-homocysteine + H+ + Precorrin 5 | cytosol | 2.1.1.133 | g.2571.peg.1947 | -
PC8XM: precorrin-8X methylmutase | H+ + Precorrin 8 → Hydrogenobyrinate | cytosol | 5.4.99.61 | g.2571.peg.775 or g.2571.peg.1201 | -
RZ5PP: alpha-ribazole 5-phosphate phosphatase | N1-(5-Phospho-alpha-D-ribosyl)-5,6-dimethylbenzimidazole + H2O → phosphate + N1-(alpha-D-ribosyl)-5,6-dimethylbenzimidazole | cytosol | 3.1.3.73 | unknown gene | -
SHCHCC2: sirohydrochlorin cobaltochelatase, irreversible | Co2+ + sirohydrochlorin → cobalt-precorrin 2 + H+ | cytosol | - | g.2571.peg.247 | -
SHCHF: sirohydrochlorin ferrochelatase | Fe2+ + sirohydrochlorin → 3 H+ + Siroheme | cytosol | 4.99.1.4 | g.2571.peg.247 | -
THRPD: threonine-phosphate decarboxylase | H+ + L-Threonine O-3-phosphate → D-1-Aminopropan-2-ol O-phosphate + CO2 | cytosol | - | g.2571.peg.1298 | -